# Pyrimidine metabolism - Leptolyngbya sp. 15MV
KEGG pathway lepv00240
Organism: Leptolyngbya sp. 15MV (Prokaryotes > Bacteria > Cyanobacteriota > Leptolyngbya)
Projected from a reference pathway through KEGG orthologs, so not all of it need apply to this organism.
Only part of this genome's gene assignments is listed here.
Class: Metabolism > Nucleotide metabolism

[Pyrimidine deoxyribonucleotide biosynthesis, UDP => dTTP (module M00938, partly present)]
1) UDP => dUDP. Reaction R02018.
2) dUDP <=> dUTP. ATP + dUDP <=> ADP + dUTP (R02331, EC 2.7.4.6). Catalysed by nucleoside-diphosphate kinase: ndk (J4558_03110).
3) dUTP => dUMP. Reaction R02100.
4) dUMP => dTMP. 5,10-Methylenetetrahydrofolate + dUMP + NADPH + H+ <=> Tetrahydrofolate + dTMP + NADP+ (R06613, EC 2.1.1.148). Catalysed by thymidylate synthase (FAD): thyX (J4558_15550), thyX (J4558_19195).
5) dTMP => dTDP. ATP + dTMP <=> ADP + dTDP (R02094, EC 2.7.4.9). Catalysed by dTMP kinase: J4558_01895.
6) dTDP <=> dTTP. ATP + dTDP <=> ADP + dTTP (R02093, EC 2.7.4.6). Catalysed by nucleoside-diphosphate kinase: ndk.

[Pyrimidine ribonucleotide biosynthesis, UMP => UDP/UTP,CDP/CTP (module M00052, partly present)]
1) UMP <=> UDP. ATP + UMP <=> ADP + UDP (R00158, EC 2.7.4.22). Catalysed by uridylate kinase: pyrH (J4558_05145), pyrH (J4558_17115), pyrH (J4558_18615).
2) UDP <=> UTP. ATP + UDP <=> ADP + UTP (R00156, EC 2.7.4.6). Catalysed by nucleoside-diphosphate kinase: ndk.
3) UTP => CTP. Reaction R00571 or R00573.
4) CTP <=> CDP. ATP + CDP <=> ADP + CTP (R00570, EC 2.7.4.6). Catalysed by nucleoside-diphosphate kinase: ndk.

[Further reactions]
- L-Glutamine => Carbamoyl phosphate. 2 ATP + L-Glutamine + HCO3- + H2O <=> 2 ADP + Orthophosphate + L-Glutamate + Carbamoyl phosphate (R00575, EC 6.3.5.5). Catalysed by carbamoyl-phosphate synthase large subunit: carB (J4558_07630), carB (J4558_11025).
- N-Carbamoyl-L-aspartate <=> (S)-Dihydroorotate. (S)-Dihydroorotate + H2O <=> N-Carbamoyl-L-aspartate (R01993, EC 3.5.2.3). Catalysed by dihydroorotase: J4558_23640, J4558_25065.
- Orotidine 5'-phosphate => UMP. Orotidine 5'-phosphate <=> UMP + CO2 (R00965, EC 4.1.1.23). Catalysed by orotidine-5'-phosphate decarboxylase: pyrF (J4558_13900), pyrF (J4558_23235).
- UMP => Uridine. UMP + H2O <=> Uridine + Orthophosphate (R00963, EC 3.1.3.5). Catalysed by 5'/3'-nucleotidase: surE (J4558_06895), surE (J4558_12205).
- Uridine => UMP. ATP + Uridine <=> ADP + UMP (R00964, EC 2.7.1.48). Catalysed by uridine kinase: udk (J4558_27660).
- Uridine => UMP. UTP + Uridine <=> UDP + UMP (R00967). Catalysed by uridine kinase: udk.
- Uridine => UMP. GTP + Uridine <=> GDP + UMP (R00968, EC 2.7.1.48). Catalysed by uridine kinase: udk.
- Uridine => UMP. ITP + Uridine <=> IDP + UMP (R00970). Catalysed by uridine kinase: udk.
- Uridine => Uracil. Uridine + H2O <=> Uracil + D-Ribose (R01080, EC 3.2.2.8). Catalysed by ribosylpyrimidine nucleosidase: J4558_20675.
- Uridine => UMP. dGTP + Uridine <=> dGDP + UMP (R01880). Catalysed by uridine kinase: udk.
- Uridine => UMP. dTTP + Uridine <=> dTDP + UMP (R02097). Catalysed by uridine kinase: udk.
- Uridine => UMP. dCTP + Uridine <=> dCDP + UMP (R02327). Catalysed by uridine kinase: udk.
- Uridine => UMP. dUTP + Uridine <=> dUDP + UMP (R02332). Catalysed by uridine kinase: udk.
- dUMP => dUDP. ATP + dUMP <=> ADP + dUDP (R02098, EC 2.7.4.9). Catalysed by dTMP kinase: J4558_01895.
- dUMP => Deoxyuridine. dUMP + H2O <=> Deoxyuridine + Orthophosphate (R02102, EC 3.1.3.5). Catalysed by 5'/3'-nucleotidase: surE.
- dTMP => Thymidine. dTMP + H2O <=> Thymidine + Orthophosphate (R01569, EC 3.1.3.5). Catalysed by 5'/3'-nucleotidase: surE.
- dTTP => dTMP. dTTP + H2O <=> dTMP + Diphosphate (R11323, EC 3.6.1.9). Catalysed by nucleoside triphosphate diphosphatase: mazG (J4558_10050).
- UTP => UMP. UTP + H2O <=> UMP + Diphosphate (R00662, EC 3.6.1.9). Catalysed by nucleoside triphosphate diphosphatase: mazG.
- CTP => CMP. CTP + H2O <=> CMP + Diphosphate (R00515, EC 3.6.1.9). Catalysed by nucleoside triphosphate diphosphatase: mazG.
- Cytidine => CMP. ATP + Cytidine <=> ADP + CMP (R00513, EC 2.7.1.48). Catalysed by uridine kinase: udk.
- CMP => Cytidine. CMP + H2O <=> Cytidine + Orthophosphate (R00511, EC 3.1.3.5). Catalysed by 5'/3'-nucleotidase: surE.
- Cytidine => CMP. UTP + Cytidine <=> UDP + CMP (R00516). Catalysed by uridine kinase: udk.
- dCDP <=> dCTP. ATP + dCDP <=> ADP + dCTP (R02326, EC 2.7.4.6). Catalysed by nucleoside-diphosphate kinase: ndk.
- dCMP => Deoxycytidine. dCMP + H2O <=> Deoxycytidine + Orthophosphate (R01664, EC 3.1.3.5). Catalysed by 5'/3'-nucleotidase: surE.
- 2'-Deoxy-5-hydroxymethylcytidine-5'-diphosphate => 2'-Deoxy-5-hydroxymethylcytidine-5'-triphosphate. 2'-Deoxy-5-hydroxymethylcytidine-5'-diphosphate + ATP <=> 2'-Deoxy-5-hydroxymethylcytidine-5'-triphosphate + ADP (R00139, EC 2.7.4.6). Catalysed by nucleoside-diphosphate kinase: ndk.
- dCTP => dUTP. dCTP + H2O <=> dUTP + Ammonia (R02325, EC 3.5.4.13). Catalysed by dCTP deaminase: dcd (J4558_09905).
- Cytidine => CMP. GTP + Cytidine <=> GDP + CMP (R00517, EC 2.7.1.48). Catalysed by uridine kinase: udk.
- Cytidine => CMP. dATP + Cytidine <=> dADP + CMP (R01548). Catalysed by uridine kinase: udk.
- Cytidine => CMP. dGTP + Cytidine <=> dGDP + CMP (R02091). Catalysed by uridine kinase: udk.
- Cytidine => Cytosine. Cytidine + H2O <=> Cytosine + D-Ribose (R02137, EC 3.2.2.8). Catalysed by ribosylpyrimidine nucleosidase: J4558_20675.
- Cytidine => CMP. dCTP + Cytidine <=> dCDP + CMP (R02371). Catalysed by uridine kinase: udk.
- Cytidine => CMP. dUTP + Cytidine <=> dUDP + CMP (R02372). Catalysed by uridine kinase: udk.
- 3'-UMP => Uridine. 3'-UMP + H2O <=> Uridine + Orthophosphate (R01877, EC 3.1.3.6). Catalysed by 5'/3'-nucleotidase: surE.
- 3'-CMP => Cytidine. 3'-CMP + H2O <=> Cytidine + Orthophosphate (R02370, EC 3.1.3.6). Catalysed by 5'/3'-nucleotidase: surE.
